One subsystem of target_model_Cluster24_t1pks (kaist-sbml/gem), a genome-scale metabolic model of an organism or community that the file does not name: 3 reactions and 2 genes.

1. prephytoene diphosphate:geranylgeranyl-diphosphate geranylgeranyltransferase
   Diphosphate + all-trans-phytoene <=> (1R,2R,3R)-prephytoene diphosphate  (cytoplasm)
   Genes: XNR_RS28195 or XNR_RS01325

2. geranylgeranyl-diphosphate:geranylgeranyl-diphosphate geranylgeranyltransferase
   (1R,2R,3R)-prephytoene diphosphate + Diphosphate <=> 2 Geranylgeranyl diphosphate  (cytoplasm)
   Genes: XNR_RS28195 or XNR_RS01325

3. prephytoene diphosphate:geranylgeranyl-diphosphate geranylgeranyltransferase
   15-cis-phytoene + Diphosphate <=> (1R,2R,3R)-prephytoene diphosphate  (cytoplasm)
   Genes: XNR_RS28195 or XNR_RS01325

Genes: XNR_RS28195, XNR_RS01325

Subsystem: Carotenoid biosynthesis